One subsystem of workspaceFinalTests12thSep (franciscozorrilla/Chalmers-iGEM2018), a genome-scale metabolic model of an organism or community that the file does not name: 10 reactions.

- H2O + L-Histidinol phosphate -> L-Histidinol + Phosphate in the system. L-Histidinol-phosphate phosphohydrolase (EC 3.1.3.15), no gene assigned.
- L-Histidinol + NAD+ -> NADH + L-Histidinal in the system. L-Histidinol:NAD+ oxidoreductase (EC 1.1.1.23), no gene assigned.
- H2O + NAD+ + L-Histidinal -> L-Histidine + NADH in the system. L-histidinal:NAD+ oxidoreductase (EC 1.1.1.23), no gene assigned.
- S-Adenosyl-L-methionine + L-Histidine -> S-Adenosyl-L-homocysteine + 1-Methylhistidine in the system. S-adenosyl-L-methionine:L-histidine N-methyltransferase (EC 2.1.1.-), no gene assigned.
- H2O + 1-(5-Phosphoribosyl)-AMP -> 1-(5-Phosphoribosyl)-5-[(5-phosphoribosylamino)methylideneamino]imidazole-4-carboxamide in the system. phosphoribosyl-AMP cyclohydrolase (EC 3.5.4.19), no gene assigned.
- 1-(5-Phosphoribosyl)-5-[(5-phosphoribosylamino)methylideneamino]imidazole-4-carboxamide -> 5-[(5-phospho-1-deoxyribulos-1-ylamino)methylideneamino]-1-(5-phosphoribosyl)imidazole-4-carboxamide in the system. N-(5'-Phospho-D-ribosylformimino)-5-amino-1- (5''-phospho-D-ribosyl)-4-imidazolecarboxamide ketol-isomerase (EC 5.3.1.16), no gene assigned.
- L-Glutamine + 5-[(5-phospho-1-deoxyribulos-1-ylamino)methylideneamino]-1-(5-phosphoribosyl)imidazole-4-carboxamide -> 5-Amino-1-(5-Phospho-D-ribosyl)imidazole-4-carboxamide + D-erythro-1-(Imidazol-4-yl)glycerol 3-phosphate + L-Glutamate in the system. Imidazole-glycerol-3-phosphate synthase, no gene assigned.
- D-erythro-1-(Imidazol-4-yl)glycerol 3-phosphate -> H2O + 3-(Imidazol-4-yl)-2-oxopropyl phosphate in the system. imidazoleglycerol-phosphate dehydratase (EC 4.2.1.19), no gene assigned.
- Diphosphate + 1-(5-Phospho-D-ribosyl)-ATP <-> ATP + 5-Phospho-alpha-D-ribose 1-diphosphate in the system. 1-(5-phospho-D-ribosyl)-ATP:diphosphate (EC 2.4.2.17), no gene assigned.
- H2O + Carnosine -> beta-Alanine + L-Histidine in the system. Nalpha-(beta-alanyl)-L-histidine hydrolase (EC 3.4.13.3, 3.4.13.20), no gene assigned.

Subsystem: Histidine metabolism